# Fatty acid biosynthesis - Xanthomonas oryzae pv. oryzae MAFF 311018
KEGG pathway xom00061
Organism: Xanthomonas oryzae pv. oryzae MAFF 311018 (Prokaryotes > Bacteria > other Gammaproteobacteria > Xanthomonas)
The steps and any description are KEGG's general ones. This genome's genes are matched to them by orthology.
Class: Metabolism > Lipid metabolism

Fatty acid biosynthesis, elongation (module M00083, complete in this genome)
1) Acetyl-[acyl-carrier protein] + Malonyl-[acyl-carrier protein] => Acetoacetyl-[acp]. Acetyl-[acyl-carrier protein] + Malonyl-[acyl-carrier protein] <=> Acetoacetyl-[acp] + CO2 + Acyl-carrier protein (R04355, EC 2.3.1.179, 2.3.1.41). Catalysed by 3-oxoacyl-[acyl-carrier-protein] synthase I: XOO0427, XOO0691; 3-oxoacyl-[acyl-carrier-protein] synthase II: XOO0808.
2) Acetoacetyl-[acp] <=> (3R)-3-Hydroxybutanoyl-[acyl-carrier protein]. (3R)-3-Hydroxybutanoyl-[acyl-carrier protein] + NADP+ <=> Acetoacetyl-[acp] + NADPH + H+ (R04533, EC 1.1.1.100). Catalysed by 3-oxoacyl-[acyl-carrier protein] reductase: XOO0422, XOO0214, XOO0806.
3) (3R)-3-Hydroxybutanoyl-[acyl-carrier protein] <=> But-2-enoyl-[acyl-carrier protein]. (3R)-3-Hydroxybutanoyl-[acyl-carrier protein] <=> But-2-enoyl-[acyl-carrier protein] + H2O (R04428, EC 4.2.1.59). Catalysed by 3-hydroxyacyl-[acyl-carrier protein] dehydratase / trans-2-decenoyl-[acyl-carrier protein] isomerase: XOO0692; 3-hydroxyacyl-[acyl-carrier-protein] dehydratase: XOO1856.
4) But-2-enoyl-[acyl-carrier protein] <=> Butyryl-[acp]. Butyryl-[acp] + NAD+ <=> But-2-enoyl-[acyl-carrier protein] + NADH + H+ (R04429, EC 1.3.1.9). Catalysed by enoyl-[acyl-carrier protein] reductase / trans-2-enoyl-CoA reductase (NAD+): XOO0026.
5) Butyryl-[acp] + Malonyl-[acyl-carrier protein] => 3-Oxohexanoyl-[acp]. Butyryl-[acp] + Malonyl-[acyl-carrier protein] <=> 3-Oxohexanoyl-[acp] + CO2 + Acyl-carrier protein (R04952, EC 2.3.1.179, 2.3.1.41). Catalysed by 3-oxoacyl-[acyl-carrier-protein] synthase I: XOO0427, XOO0691; 3-oxoacyl-[acyl-carrier-protein] synthase II: XOO0808.
6) 3-Oxohexanoyl-[acp] <=> (3R)-3-Hydroxyhexanoyl-[acyl-carrier protein]. (3R)-3-Hydroxyhexanoyl-[acyl-carrier protein] + NADP+ <=> 3-Oxohexanoyl-[acp] + NADPH + H+ (R04953, EC 1.1.1.100). Catalysed by 3-oxoacyl-[acyl-carrier protein] reductase: XOO0422, XOO0214, XOO0806.
7) (3R)-3-Hydroxyhexanoyl-[acyl-carrier protein] <=> trans-Hex-2-enoyl-[acp]. (3R)-3-Hydroxyhexanoyl-[acyl-carrier protein] <=> trans-Hex-2-enoyl-[acp] + H2O (R04954, EC 4.2.1.59). Catalysed by 3-hydroxyacyl-[acyl-carrier protein] dehydratase / trans-2-decenoyl-[acyl-carrier protein] isomerase: XOO0692; 3-hydroxyacyl-[acyl-carrier-protein] dehydratase: XOO1856.
8) trans-Hex-2-enoyl-[acp] <=> Hexanoyl-[acp]. Hexanoyl-[acp] + NAD+ <=> trans-Hex-2-enoyl-[acp] + NADH + H+ (R04955, EC 1.3.1.9). Catalysed by enoyl-[acyl-carrier protein] reductase / trans-2-enoyl-CoA reductase (NAD+): XOO0026.
9) Hexanoyl-[acp] + Malonyl-[acyl-carrier protein] => 3-Oxooctanoyl-[acp]. Hexanoyl-[acp] + Malonyl-[acyl-carrier protein] <=> 3-Oxooctanoyl-[acp] + CO2 + Acyl-carrier protein (R04957, EC 2.3.1.179, 2.3.1.41). Catalysed by 3-oxoacyl-[acyl-carrier-protein] synthase I: XOO0427, XOO0691; 3-oxoacyl-[acyl-carrier-protein] synthase II: XOO0808.
10) 3-Oxooctanoyl-[acp] <=> (3R)-3-Hydroxyoctanoyl-[acyl-carrier protein]. (3R)-3-Hydroxyoctanoyl-[acyl-carrier protein] + NADP+ <=> 3-Oxooctanoyl-[acp] + NADPH + H+ (R04536, EC 1.1.1.100). Catalysed by 3-oxoacyl-[acyl-carrier protein] reductase: XOO0422, XOO0214, XOO0806.
11) (3R)-3-Hydroxyoctanoyl-[acyl-carrier protein] <=> trans-Oct-2-enoyl-[acp]. (3R)-3-Hydroxyoctanoyl-[acyl-carrier protein] <=> trans-Oct-2-enoyl-[acp] + H2O (R04537, EC 4.2.1.59). Catalysed by 3-hydroxyacyl-[acyl-carrier protein] dehydratase / trans-2-decenoyl-[acyl-carrier protein] isomerase: XOO0692; 3-hydroxyacyl-[acyl-carrier-protein] dehydratase: XOO1856.
12) trans-Oct-2-enoyl-[acp] <=> Octanoyl-[acp]. Octanoyl-[acp] + NAD+ <=> trans-Oct-2-enoyl-[acp] + NADH + H+ (R04958, EC 1.3.1.9). Catalysed by enoyl-[acyl-carrier protein] reductase / trans-2-enoyl-CoA reductase (NAD+): XOO0026.
13) Octanoyl-[acp] + Malonyl-[acyl-carrier protein] => 3-Oxodecanoyl-[acp]. Octanoyl-[acp] + Malonyl-[acyl-carrier protein] <=> 3-Oxodecanoyl-[acp] + CO2 + Acyl-carrier protein (R04960, EC 2.3.1.179, 2.3.1.41). Catalysed by 3-oxoacyl-[acyl-carrier-protein] synthase I: XOO0427, XOO0691; 3-oxoacyl-[acyl-carrier-protein] synthase II: XOO0808.
14) 3-Oxodecanoyl-[acp] <=> (3R)-3-Hydroxydecanoyl-[acyl-carrier protein]. (3R)-3-Hydroxydecanoyl-[acyl-carrier protein] + NADP+ <=> 3-Oxodecanoyl-[acp] + NADPH (R04534, EC 1.1.1.100). Catalysed by 3-oxoacyl-[acyl-carrier protein] reductase: XOO0422, XOO0214, XOO0806.
15) (3R)-3-Hydroxydecanoyl-[acyl-carrier protein] <=> trans-Dec-2-enoyl-[acp]. (3R)-3-Hydroxydecanoyl-[acyl-carrier protein] <=> trans-Dec-2-enoyl-[acp] + H2O (R04535, EC 4.2.1.59). Catalysed by 3-hydroxyacyl-[acyl-carrier protein] dehydratase / trans-2-decenoyl-[acyl-carrier protein] isomerase: XOO0692; 3-hydroxyacyl-[acyl-carrier-protein] dehydratase: XOO1856.
16) trans-Dec-2-enoyl-[acp] <=> Decanoyl-[acp]. Decanoyl-[acp] + NAD+ <=> trans-Dec-2-enoyl-[acp] + NADH + H+ (R04961, EC 1.3.1.9). Catalysed by enoyl-[acyl-carrier protein] reductase / trans-2-enoyl-CoA reductase (NAD+): XOO0026.
17) Decanoyl-[acp] + Malonyl-[acyl-carrier protein] => 3-Oxododecanoyl-[acp]. Decanoyl-[acp] + Malonyl-[acyl-carrier protein] <=> 3-Oxododecanoyl-[acp] + CO2 + Acyl-carrier protein (R04963, EC 2.3.1.179, 2.3.1.41). Catalysed by 3-oxoacyl-[acyl-carrier-protein] synthase I: XOO0427, XOO0691; 3-oxoacyl-[acyl-carrier-protein] synthase II: XOO0808.
18) 3-Oxododecanoyl-[acp] <=> (3R)-3-Hydroxydodecanoyl-[acyl-carrier protein]. (3R)-3-Hydroxydodecanoyl-[acyl-carrier protein] + NADP+ <=> 3-Oxododecanoyl-[acp] + NADPH + H+ (R04964, EC 1.1.1.100). Catalysed by 3-oxoacyl-[acyl-carrier protein] reductase: XOO0422, XOO0214, XOO0806.
19) (3R)-3-Hydroxydodecanoyl-[acyl-carrier protein] <=> trans-Dodec-2-enoyl-[acp]. (3R)-3-Hydroxydodecanoyl-[acyl-carrier protein] <=> trans-Dodec-2-enoyl-[acp] + H2O (R04965, EC 4.2.1.59). Catalysed by 3-hydroxyacyl-[acyl-carrier protein] dehydratase / trans-2-decenoyl-[acyl-carrier protein] isomerase: XOO0692; 3-hydroxyacyl-[acyl-carrier-protein] dehydratase: XOO1856.
20) trans-Dodec-2-enoyl-[acp] <=> Dodecanoyl-[acyl-carrier protein]. Dodecanoyl-[acyl-carrier protein] + NAD+ <=> trans-Dodec-2-enoyl-[acp] + NADH + H+ (R04724, EC 1.3.1.9). Catalysed by enoyl-[acyl-carrier protein] reductase / trans-2-enoyl-CoA reductase (NAD+): XOO0026.
21) Dodecanoyl-[acyl-carrier protein] + Malonyl-[acyl-carrier protein] => 3-Oxotetradecanoyl-[acp]. Dodecanoyl-[acyl-carrier protein] + Malonyl-[acyl-carrier protein] <=> 3-Oxotetradecanoyl-[acp] + CO2 + Acyl-carrier protein (R04726, EC 2.3.1.179, 2.3.1.41). Catalysed by 3-oxoacyl-[acyl-carrier-protein] synthase I: XOO0427, XOO0691; 3-oxoacyl-[acyl-carrier-protein] synthase II: XOO0808.
22) 3-Oxotetradecanoyl-[acp] <=> (3R)-3-Hydroxytetradecanoyl-[acyl-carrier protein]. (3R)-3-Hydroxytetradecanoyl-[acyl-carrier protein] + NADP+ <=> 3-Oxotetradecanoyl-[acp] + NADPH + H+ (R04566, EC 1.1.1.100). Catalysed by 3-oxoacyl-[acyl-carrier protein] reductase: XOO0422, XOO0214, XOO0806.
23) (3R)-3-Hydroxytetradecanoyl-[acyl-carrier protein] <=> trans-Tetradec-2-enoyl-[acp]. (3R)-3-Hydroxytetradecanoyl-[acyl-carrier protein] <=> trans-Tetradec-2-enoyl-[acp] + H2O (R04568, EC 4.2.1.59). Catalysed by 3-hydroxyacyl-[acyl-carrier protein] dehydratase / trans-2-decenoyl-[acyl-carrier protein] isomerase: XOO0692; 3-hydroxyacyl-[acyl-carrier-protein] dehydratase: XOO1856.
24) trans-Tetradec-2-enoyl-[acp] <=> Tetradecanoyl-[acp]. Tetradecanoyl-[acp] + NAD+ <=> trans-Tetradec-2-enoyl-[acp] + NADH + H+ (R04966, EC 1.3.1.9). Catalysed by enoyl-[acyl-carrier protein] reductase / trans-2-enoyl-CoA reductase (NAD+): XOO0026.
25) Tetradecanoyl-[acp] + Malonyl-[acyl-carrier protein] => 3-Oxohexadecanoyl-[acp]. Tetradecanoyl-[acp] + Malonyl-[acyl-carrier protein] <=> 3-Oxohexadecanoyl-[acp] + CO2 + Acyl-carrier protein (R04968, EC 2.3.1.179, 2.3.1.41). Catalysed by 3-oxoacyl-[acyl-carrier-protein] synthase I: XOO0427, XOO0691; 3-oxoacyl-[acyl-carrier-protein] synthase II: XOO0808.
26) 3-Oxohexadecanoyl-[acp] <=> (3R)-3-Hydroxypalmitoyl-[acyl-carrier protein]. (3R)-3-Hydroxypalmitoyl-[acyl-carrier protein] + NADP+ <=> 3-Oxohexadecanoyl-[acp] + NADPH + H+ (R04543, EC 1.1.1.100). Catalysed by 3-oxoacyl-[acyl-carrier protein] reductase: XOO0422, XOO0214, XOO0806.
27) (3R)-3-Hydroxypalmitoyl-[acyl-carrier protein] <=> trans-Hexadec-2-enoyl-[acp]. (3R)-3-Hydroxypalmitoyl-[acyl-carrier protein] <=> trans-Hexadec-2-enoyl-[acp] + H2O (R04544, EC 4.2.1.59). Catalysed by 3-hydroxyacyl-[acyl-carrier protein] dehydratase / trans-2-decenoyl-[acyl-carrier protein] isomerase: XOO0692; 3-hydroxyacyl-[acyl-carrier-protein] dehydratase: XOO1856.
28) trans-Hexadec-2-enoyl-[acp] <=> Hexadecanoyl-[acp]. Hexadecanoyl-[acp] + NAD+ <=> trans-Hexadec-2-enoyl-[acp] + NADH + H+ (R04969, EC 1.3.1.9). Catalysed by enoyl-[acyl-carrier protein] reductase / trans-2-enoyl-CoA reductase (NAD+): XOO0026.

Fatty acid biosynthesis, initiation (module M00082, complete in this genome)
1) Acetyl-CoA <=> Malonyl-CoA. ATP + Acetyl-CoA + HCO3- <=> ADP + Orthophosphate + Malonyl-CoA (R00742, EC 6.4.1.2). Catalysed by acetyl-CoA carboxylase, biotin carboxylase subunit: XOO0520; acetyl-CoA carboxylase carboxyl transferase subunit alpha: XOO1851; acetyl-CoA carboxylase carboxyl transferase subunit beta: XOO3078; acetyl-CoA carboxylase biotin carboxyl carrier protein: XOO0522.
2) Malonyl-CoA => Malonyl-[acyl-carrier protein]. Malonyl-CoA + Acyl-carrier protein <=> CoA + Malonyl-[acyl-carrier protein] (R01626, EC 2.3.1.39). Catalysed by [acyl-carrier-protein] S-malonyltransferase: XOO0805.
3) From the substrate of step 1: Acetyl-CoA => Acetyl-[acyl-carrier protein]. Reaction R01624. No gene is listed for this step.
4) Acetyl-[acyl-carrier protein] + Malonyl-[acyl-carrier protein] => Acetoacetyl-[acp]. Reaction R04355 (XOO0427, XOO0691, XOO0808), as in step 1 of module M00083.
  Alternative to steps 3-4: Acetyl-CoA + Malonyl-[acyl-carrier protein] => Acetoacetyl-[acp]. Acetyl-CoA + Malonyl-[acyl-carrier protein] <=> Acetoacetyl-[acp] + CoA + CO2 (R10707, EC 2.3.1.180). Catalysed by 3-oxoacyl-[acyl-carrier-protein] synthase III: XOO0803, XOO2450.

Further reactions
  Hexadecanoic acid => Palmitoyl-CoA. ATP + Hexadecanoic acid + CoA <=> AMP + Palmitoyl-CoA + Diphosphate (R01280, EC 6.2.1.3). Catalysed by long-chain-fatty-acid---CoA ligase: XOO2722.
  Acyl-[acyl-carrier protein] + Malonyl-[acyl-carrier protein] => 3-Oxoacyl-[acyl-carrier protein]. Acyl-[acyl-carrier protein] + Malonyl-[acyl-carrier protein] <=> 3-Oxoacyl-[acyl-carrier protein] + CO2 + Acyl-carrier protein (R02768, EC 2.3.1.179, 2.3.1.41). Catalysed by 3-oxoacyl-[acyl-carrier-protein] synthase I: XOO0427, XOO0691; 3-oxoacyl-[acyl-carrier-protein] synthase II: XOO0808.
  3-Oxoacyl-[acyl-carrier protein] <=> (3R)-3-Hydroxyacyl-[acyl-carrier protein]. (3R)-3-Hydroxyacyl-[acyl-carrier protein] + NADP+ <=> 3-Oxoacyl-[acyl-carrier protein] + NADPH + H+ (R02767, EC 1.1.1.100). Catalysed by 3-oxoacyl-[acyl-carrier protein] reductase: XOO0422, XOO0214, XOO0806.
  (3R)-3-Hydroxyacyl-[acyl-carrier protein] <=> trans-2,3-Dehydroacyl-[acyl-carrier protein]. (3R)-3-Hydroxyacyl-[acyl-carrier protein] <=> trans-2,3-Dehydroacyl-[acyl-carrier protein] + H2O (R10208, EC 4.2.1.59). Catalysed by 3-hydroxyacyl-[acyl-carrier protein] dehydratase / trans-2-decenoyl-[acyl-carrier protein] isomerase: XOO0692; 3-hydroxyacyl-[acyl-carrier-protein] dehydratase: XOO1856.
  trans-2,3-Dehydroacyl-[acyl-carrier protein] <=> Acyl-[acyl-carrier protein]. Acyl-[acyl-carrier protein] + NAD+ <=> trans-2,3-Dehydroacyl-[acyl-carrier protein] + NADH + H+ (R01403, EC 1.3.1.9). Catalysed by enoyl-[acyl-carrier protein] reductase / trans-2-enoyl-CoA reductase (NAD+): XOO0026.
  Hexadecanoyl-[acp] + Malonyl-[acyl-carrier protein] => 3-Oxostearoyl-[acp]. Hexadecanoyl-[acp] + Malonyl-[acyl-carrier protein] <=> 3-Oxostearoyl-[acp] + Acyl-carrier protein + CO2 (R07762, EC 2.3.1.179, 2.3.1.41). Catalysed by 3-oxoacyl-[acyl-carrier-protein] synthase I: XOO0427, XOO0691; 3-oxoacyl-[acyl-carrier-protein] synthase II: XOO0808.
  3-Oxostearoyl-[acp] <=> (3R)-3-Hydroxyoctadecanoyl-[acyl-carrier protein]. 3-Oxostearoyl-[acp] + NADPH + H+ <=> (3R)-3-Hydroxyoctadecanoyl-[acyl-carrier protein] + NADP+ (R07763, EC 1.1.1.100). Catalysed by 3-oxoacyl-[acyl-carrier protein] reductase: XOO0422, XOO0214, XOO0806.
  (3R)-3-Hydroxyoctadecanoyl-[acyl-carrier protein] <=> (2E)-Octadecenoyl-[acp]. (3R)-3-Hydroxyoctadecanoyl-[acyl-carrier protein] <=> (2E)-Octadecenoyl-[acp] + H2O (R07764, EC 2.3.1.-, 4.2.1.-). Catalysed by 3-hydroxyacyl-[acyl-carrier-protein] dehydratase: XOO1856.
  trans-Dec-2-enoyl-[acp] <=> cis-Dec-3-enoyl-[acp] (R07639, EC 5.3.3.14). Catalysed by 3-hydroxyacyl-[acyl-carrier protein] dehydratase / trans-2-decenoyl-[acyl-carrier protein] isomerase: XOO0692.
  Long-chain fatty acid => Long-chain acyl-CoA. ATP + Long-chain fatty acid + CoA <=> AMP + Diphosphate + Long-chain acyl-CoA (R00390, EC 6.2.1.3). Catalysed by long-chain-fatty-acid---CoA ligase: XOO2722.

Other genes on the map
  XOO0807: acyl carrier protein [K02078]
  XOO4070: putative acyl carrier protein [K02078]

Modules complete in this genome
  beta-Oxidation, acyl-CoA synthesis (M00086)
  Fatty acid biosynthesis, initiation (M00082)
  Fatty acid biosynthesis, elongation (M00083)
